Carotenoid biosynthesis in Synechocystis sp. PCC 6803
Subsystem of Synechocystis sp. PCC 6803 (krotlkpt/syn6803), a genome-scale metabolic model of Synechocystis sp. PCC 6803. It holds 11 reactions and 8 genes.
The model file names no subsystems; reactions are grouped by the subsystem or pathway that their identifiers have in BiGG, VMH, KEGG or MetaCyc, so a group may be only a fragment of its pathway.

1. CA0001 (PHYTES), EC 2.5.1.32
   2 Geranylgeranyl diphosphate_cyt -> Diphosphate_cyt + Prephytoene diphosphate_cyt  (cytosol)
   Genes: slr1255
   KEGG R02065; MetaNetX MNXR146007, MNXR146006

2. CA0002 (PHYTES2), EC 2.5.1.32
   Prephytoene diphosphate_cyt -> Diphosphate_cyt + Phytoene_cyt  (cytosol)
   Genes: slr1255
   KEGG R07270; MetaNetX MNXR149847, MNXR102656

3. CA0003 (PHYTEDH2), EC 1.3.5.5
   Phytoene_cyt + NADP+_cyt -> NADPH_cyt + H+_cyt + Phytofluene_cyt  (cytosol)
   Genes: slr1254
   MetaNetX MNXR102654

4. CA0006 (ZCAROTDH2), EC 1.3.5.6
   Oxygen_cyt + Neurosporene_cyt + H+_cyt + NADPH_cyt -> NADP+_cyt + Lycopene_cyt + 2 H2O_cyt  (cytosol)
   Genes: sll0033 and slr0940
   KEGG R04800; MetaNetX MNXR105275, MNXR109125

5. CA0007 (LYCOPC), EC 5.5.1.19
   Lycopene_cyt <-> gamma-Carotene_cyt  (cytosol)
   Genes: sll0147 or sll0659 or sll0254
   KEGG R05341; MetaNetX MNXR145426, MNXR145425

6. CA0008 (GCATENEC), EC 5.5.1.19
   gamma-Carotene_cyt <-> beta-Carotene_cyt  (cytosol)
   Genes: sll0147 or sll0659 or sll0254
   KEGG R03824; MetaNetX MNXR100063

7. CA0009 (BCAROHX11), EC 1.14.13.129
   Oxygen_cyt + H+_cyt + NADH_cyt + beta-Carotene_cyt -> beta-Cryptoxanthin_cyt + NAD+_cyt + H2O_cyt  (cytosol)
   Genes: sll1468
   KEGG R07558; MetaNetX MNXR154855, MNXR111179

8. CA0010 (BCAROHX21), EC 1.14.13.129
   beta-Cryptoxanthin_cyt + Oxygen_cyt + H+_cyt + NADH_cyt -> H2O_cyt + Zeaxanthin_cyt + NAD+_cyt  (cytosol)
   Genes: sll1468
   KEGG R07559; MetaNetX MNXR111180, MNXR154856

9. CA0004 (PHYTFDH2), EC 1.3.5.5
   NADP+_cyt + Phytofluene_cyt -> H+_cyt + NADPH_cyt + zeta-Carotene_cyt  (cytosol)
   Genes: slr1254
   MetaNetX MNXR102658

10. CA0011 (ECHINH), EC 1.14.13.129
   Oxygen_cyt + H+_cyt + NADH_cyt + Echinenone_cyt -> 3-Hydroxyechinenone_cyt + H2O_cyt + NAD+_cyt  (cytosol)
   Genes: sll1468
   KEGG R07562; MetaNetX MNXR149978, MNXR156087

11. CA0005 (ZCAROTDH1), EC 1.3.5.6
   NADPH_cyt + H+_cyt + Oxygen_cyt + zeta-Carotene_cyt -> 2 H2O_cyt + NADP+_cyt + Neurosporene_cyt  (cytosol)
   Genes: sll0033 or slr0940
   KEGG R04798; MetaNetX MNXR105274, MNXR109123